One subsystem of Genome-scale model of Yarrowia lipolytica W29 (yhong075-sketch/iyali26_gem), a genome-scale metabolic model of Yarrowia lipolytica: 12 reactions and 20 genes.

1. alpha 1,2-mannosyltransferase, EC 2.4.1.132, 2.4.1.131, 2.4.1.257
   beta-D-mannosyldiacetylchitobiosyldiphosphodolichol + GDP-alpha-D-mannose -> alpha-D-mannosyl-beta-D-mannosyldiacetylchitobiosyldiphosphodolichol + GDP + H+_p+1  (Golgi apparatus)
   Genes: COBRAProtein159 or COBRAProtein157 or COBRAProtein155 or YALI1_B02637g or YALI1_E02413g or YALI1_F33246g

2. beta-1,4 mannosyltransferase, EC 2.4.1.142
   GDP-alpha-D-mannose + N,N'-diacetylchitobiosyldiphosphodolichol -> GDP + beta-D-mannosyldiacetylchitobiosyldiphosphodolichol  (cytoplasm)
   Genes: COBRAProtein209

3. Dolichyl-diphosphate phosphohydrolase, EC 3.6.1.43
   H2O + Dolichyl diphosphate -> 3 H+_p+1 + phosphate + dolichyl phosphate  (cytoplasm)
   Genes: YALI1_D26639g

4. dehydrodolichyl diphosphate to dolichol (lumped dephosphorylation, polyprenol oxidation, polyprenal and dolichal reduction)
   2 H+_p+1 + NAD + Dehydrodolichol diphosphate + H2O + 2 NADPH -> NADH + diphosphate + 2 NADP(+)_C21H28N7O17P3 + dolichol  (cytoplasm)

5. dolichol kinase, EC 2.7.1.108
   CTP + dolichol -> H+_p+1 + CDP + dolichyl phosphate  (cytoplasm)
   Genes: YALI1_E22718g

6. dolichyl-phosphate D-mannosyltransferase, EC 2.4.1.83, 2.4.1.-, 2.4.1.32
   GDP-alpha-D-mannose [cytoplasm] + dolichyl phosphate [cytoplasm] -> GDP [cytoplasm] + dolichyl D-mannosyl phosphate [endoplasmic reticulum]
   Genes: YALI1_D08050g and YALI1_B07538g and COBRAProtein288

7. dolichyl-phosphate-mannose--protein mannosyltransferase, EC 2.4.1.109
   dolichyl D-mannosyl phosphate -> H+_p+1 + dolichyl phosphate + mannan  (endoplasmic reticulum)
   Genes: YALI1_C32184g or COBRAProtein292 or YALI1_E18121g or YALI1_D13201g

8. GDPmannose:dolichyl-phosphate O-beta-D-mannosyltransferase, EC 2.4.1.83
   dolichyl phosphate + GDP-mannose -> dolichyl D-mannosyl phosphate + GDP  (endoplasmic reticulum)
   Genes: YALI1_D08050g and YALI1_B07538g and COBRAProtein288

9. UDP-N-Acetyl-D-glucosamine:dolichyl-phosphate N-Acetyl-D-glucosamine phosphotransferase, EC 2.7.8.15
   dolichyl phosphate + UDP-N-acetyl-D-glucosamine <-> UMP + N-acetyl-D-glucosaminyldiphosphodolichol  (endoplasmic reticulum)
   Genes: YALI1_B21618g

10. UDP-N-Acetyl-D-glucosamine:N-acetyl-D-glucosaminyl diphosphodolichol N-acetyl-D-glucosaminyltransferase, EC 2.4.1.141
   UDP-N-acetyl-D-glucosamine + N-acetyl-D-glucosaminyldiphosphodolichol -> UDP + N,N-diacetylrhitobiosyldiphosphodolichol  (endoplasmic reticulum)
   Genes: COBRAProtein1015 or YALI1_E39395g

11. UDPglucose:dolichyl-phosphate beta-D-glucosyltransferase, EC 2.4.1.117
   dolichyl phosphate + UDP-glucose <-> UDP + Dolichyl beta-D-glucosyl phosphate  (endoplasmic reticulum)
   Genes: YALI1_D07696g

12. Dolichyl-diphosphate phosphohydrolase, EC 3.6.1.43
   H2O + Dolichyl diphosphate -> 3 H+_p+1 + dolichyl phosphate + phosphate  (endoplasmic reticulum)
   Genes: YALI1_D26639g

Genes: COBRAProtein159, COBRAProtein157, COBRAProtein155, YALI1_B02637g, YALI1_E02413g, YALI1_F33246g, COBRAProtein209, YALI1_E22718g, YALI1_D08050g, YALI1_B07538g, COBRAProtein288, YALI1_C32184g, COBRAProtein292, YALI1_E18121g, YALI1_D13201g, COBRAProtein1015, YALI1_E39395g, YALI1_B21618g, YALI1_D07696g, YALI1_D26639g

Subsystem: N-Glycan biosynthesis